Cholesterol biosynthesis 1 (Bloch pathway) in Homo sapiens
Subsystem of blankName (saracardoso/Metabolic_Models), a genome-scale metabolic model of Homo sapiens. It holds 27 reactions and 21 genes.

- 2 H+ + HMG-CoA + 2 NADPH => (R)-mevalonate + CoA + 2 NADP+ in the cytosol. MAR01440 (EC 1.1.1.34), encoded by HMGCR. PMID 10698924, 11108725, 12454262, 3745272, 3883347.
- (R)-mevalonate + ATP => (R)-5-phosphomevalonate + ADP + H+ in the cytosol. MAR01445 (EC 2.7.1.36), encoded by MVK. PMID 1377680, 14730012, 11108725, 11111075, 12121718, 14730012, 17180682, 7904598.
- (R)-5-diphosphomevalonate + ADP <=> (R)-5-phosphomevalonate + ATP in the cytosol. MAR01448 (EC 2.7.4.2), encoded by PMVK. PMID 16519518, 14729858, 10191291, 11108725, 12121718, 14729858, 17180682, 8663599.
- isopentenyl-pPP => dimethylallyl-PP in the cytosol. MAR01454 (EC 5.3.3.2), encoded by IDI1 or IDI2. PMID 8806705, 11108725, 12121718, 17180682, 8806705.
- PPi + presqualene-PP <=> 2 farnesyl-PP in the cytosol. MAR01465 (EC 2.5.1.21), encoded by FDFT1. PMID 10896663, 11108725, 1527001, 17180682, 7864626, 8509416.
- H+ + NADPH + presqualene-PP => NADP+ + PPi + squalene in the cytosol. MAR01467 (EC 2.5.1.21), encoded by FDFT1. PMID 10896663, 10449533, 1527001, 7864626, 8509416.
- H+ + NADPH + O2 + squalene => H2O + NADP+ + squalene 2,3-oxide in the cytosol. MAR01470 (EC 1.14.13.132), encoded by SQLE. PMID 10666321, 10484604, 10666321, 11108725, 7946524, 8993542.
- squalene 2,3-oxide => lanosterol in the cytosol. MAR01473 (EC 5.4.99.7), encoded by LSS. PMID 8593458, 5918048, 10484604, 11108725, 7639730, 7946524, 8993542.
- H+ + lanosterol + NADPH + O2 => 4,4-dimethyl-14alpha-hydroxymethyl-5alpha-cholesta-8,24-dien-3beta-ol + H2O + NADP+ in the cytosol. MAR01477 (EC 1.14.13.70), encoded by CYP51A1. Closed in the default model.
- 4,4-dimethyl-14alpha-hydroxymethyl-5alpha-cholesta-8,24-dien-3beta-ol + H+ + NADPH + O2 => 4,4-dimethyl-14alpha-formyl-5alpha-cholesta-8,24-dien-3beta-ol + 2 H2O + NADP+ in the cytosol. MAR01478 (EC 1.14.13.70), encoded by CYP51A1. Closed in the default model.
- 4,4-dimethyl-14alpha-formyl-5alpha-cholesta-8,24-dien-3beta-ol + NADPH + O2 => 4,4-dimethyl-5alpha-cholesta-8,14,24-trien-3beta-ol + formate + H2O + NADP+ in the cytosol. MAR01479 (EC 1.14.13.70), encoded by CYP51A1. PMID 11111101. Closed in the default model.
- 4,4-dimethyl-5alpha-cholesta-8,14,24-trien-3beta-ol + H+ + NADPH => 14-demethyllanosterol + NADP+ in the cytosol. MAR01484 (EC 1.3.1.70), encoded by LBR or TM7SF2. PMID 16784888, 11969204, 7946524.
- 14-demethyllanosterol + H+ + NADPH + O2 => 4alpha-hydroxymethyl-4beta-methyl-5alpha-cholesta-8,24-dien-3beta-ol + H2O + NADP+ in the cytosol. MAR01490 (EC 1.14.13.72), encoded by MSMO1 or FAXDC2.
- 4alpha-hydroxymethyl-4beta-methyl-5alpha-cholesta-8,24-dien-3beta-ol + H+ + NADPH + O2 => 4alpha-formyl-4beta-methyl-5alpha-cholesta-8,24-dien-3beta-ol + 2 H2O + NADP+ in the cytosol. MAR01493 (EC 1.14.13.72), encoded by MSMO1 or FAXDC2.
- 4alpha-formyl-4beta-methyl-5alpha-cholesta-8,24-dien-3beta-ol + H+ + NADPH + O2 => 4alpha-carboxy-4beta-methyl-5alpha-cholesta-8,24-dien-3beta-ol + H2O + NADP+ in the cytosol. MAR01494 (EC 1.14.13.72), encoded by MSMO1 or FAXDC2.
- 4alpha-carboxy-4beta-methyl-5alpha-cholesta-8,24-dien-3beta-ol + NADP+ => 3-keto-4-methylzymosterol + CO2 + H+ + NADPH in the cytosol. MAR01495 (EC 1.1.1.170), encoded by NSDHL or MAGEA2B or MAGEA2. PMID 10369263, 11969204, 12837764, 14506130, 7946524.
- 3-keto-4-methylzymosterol + 3 H+ + NADP+ <=> 4alpha-methylzymosterol + NADPH in the cytosol. MAR01500 (EC 1.1.1.270), encoded by HSD17B7. PMID 11969204, 10544267, 12732193, 12829805.
- 4alpha-methylzymosterol + H+ + NADPH + O2 => 4alpha-hydroxymethyl-5alpha-cholesta-8,24-dien-3beta-ol + H2O + NADP+ in the cytosol. MAR01502 (EC 1.14.13.72), encoded by MSMO1 or FAXDC2.
- 4alpha-hydroxymethyl-5alpha-cholesta-8,24-dien-3beta-ol + H+ + NADPH + O2 => 4alpha-formyl-5alpha-cholesta-8,24-dien-3beta-ol + 2 H2O + NADP+ in the cytosol. MAR01503 (EC 1.14.13.72), encoded by MSMO1 or FAXDC2.
- 4alpha-formyl-5alpha-cholesta-8,24-dien-3beta-ol + H+ + NADPH + O2 => 4alpha-carboxy-5alpha-cholesta-8,24-dien-3beta-ol + H2O + NADP+ in the cytosol. MAR01504 (EC 1.14.13.72), encoded by MSMO1 or FAXDC2.
- 4alpha-carboxy-5alpha-cholesta-8,24-dien-3beta-ol + NADP+ => 5alpha-cholesta-8,24-dien-3-one + CO2 + H+ + NADPH in the cytosol. MAR01505 (EC 1.1.1.170), encoded by NSDHL. PMID 14506130.
- 5alpha-cholesta-8,24-dien-3-one + H+ + NADPH => NADP+ + zymosterol in the cytosol. MAR01509 (EC 1.1.1.270), encoded by HSD17B7. PMID 11969204.
- zymosterol => 5alpha-cholesta-7,24-dien-3beta-ol in the cytosol. MAR01512 (EC 5.3.3.5), encoded by EBP. PMID 10391218, 10391219, 12133002, 2422166, 7946524.
- 5alpha-cholesta-7,24-dien-3beta-ol + H+ + NADPH + O2 => 7-dehydrodesmosterol + 2 H2O + NADP+ in the cytosol. MAR01516 (EC 1.14.21.6), encoded by SC5D. PMID 12189593, 12812989, 11969204.
- 7-dehydrodesmosterol + H+ + NADPH => desmosterol + NADP+ in the cytosol. MAR01519 (EC 1.3.1.21), encoded by DHCR7. PMID 9465114, 15670717, 9465114, 11111101.
- desmosterol + H+ + NADPH => cholesterol + NADP+ in the cytosol. MAR01526 (EC 1.3.1.72), encoded by DHCR24. PMID 11519011, 15670717, 7946524, 9465114.
- 4alpha-carboxy-4beta-methyl-5alpha-cholesta-8,24-dien-3beta-ol + NAD+ => 3-keto-4-methylzymosterol + CO2 + H+ + NADH in the cytosol. MAR01496 (EC 1.1.1.170), encoded by NSDHL. PMID 14506130, 10369263, 11969204, 12837764, 14506130, 7946524. Closed in the default model.